rFASTCORMICS_Mouse_brain (BaloniLab/iMiceBrain): Ubiquinone synthesis
Organism: Mus musculus
14 reactions and 5 genes.

- H+ + NADH + 3-(4-Hydroxyphenyl)Pyruvate => NAD+ + 3-(4-Hydroxyphenyl)Lactate in the mitochondrion. 3  4 hydroxyphenyl  lactate formation (EC 1.1.1.222, 1.1.1.237), no gene assigned.
- 3-(4-Hydroxyphenyl)Lactate => H2O + Trans-4-Coumarate in the mitochondrion. 4 hydroxycinnamate formation (EC 4.2.1.-), no gene assigned.
- 4-Hydroxybenzoate + All Trans Decaprenyl Diphosphate => 3-Decaprenyl-4-Hydroxybenzoate + Diphosphate in the mitochondrion. Hydroxybenzoate Decaprenyltransferase (EC 2.5.1.39), encoded by Coq2.
- H+ + NADPH + Oxygen + 3-Decaprenyl-4-Hydroxybenzoate => H2O + NADP+ + 3-Decaprenyl-4,5-Dihdydroxybenzoate in the mitochondrion. Hydroxylation of 3-Decaprenyl-4-hydroxybenzoate (NADPH), no gene assigned.
- 3-Decaprenyl-4,5-Dihdydroxybenzoate + S-Adenosyl-L-Methionine => H+ + S-Adenosyl-L-Homocysteine + 3-Decaprenyl-4-Hydroxy-5-Methoxybenzoate in the mitochondrion. Dihydroxydecaprenylbenzoate methyltransferase, encoded by Coq3.
- H+ + 3-Decaprenyl-4-Hydroxy-5-Methoxybenzoate => CO2 + 2-Decaprenyl-6-Methoxyphenol in the mitochondrion. 3-Decaprenyl-4-hydroxy-5-methoxybenzoate  decarboxylation (EC 4.1.1), no gene assigned.
- Oxygen + 2-Decaprenyl-6-Methoxyphenol => H2O + 2-Decaprenyl-6-Methoxy-1,4-Benzoquinone in the mitochondrion. Ubiquinone biosynthesis monooxgenase COQ6, encoded by Coq6.
- S-Adenosyl-L-Methionine + 2-Decaprenyl-6-Methoxy-1,4-Benzoquinone => H+ + S-Adenosyl-L-Homocysteine + 2-Decaprenyl-6-Methoxy-3-Methyl-1,4-Benzoquinone in the mitochondrion. Ubiquinone biosynthesis methyltransferase COQ5, no gene assigned.
- H+ + NADPH + Oxygen + 2-Decaprenyl-6-Methoxy-3-Methyl-1,4-Benzoquinone => H2O + NADP+ + 2-Decaprenyl-5-Hydroxy-6-Methoxy-3-Methyl-1,4-Benzoquinone in the mitochondrion. Ubiquinone biosynthesis COQ7, encoded by Coq7.
- S-Adenosyl-L-Methionine + 2-Decaprenyl-5-Hydroxy-6-Methoxy-3-Methyl-1,4-Benzoquinone => H+ + S-Adenosyl-L-Homocysteine + Ubiquinone-10 in the mitochondrion. Methyltransferase COQ3, encoded by Coq3.
- 3 H+ + NADPH + Oxygen + 2-Decaprenyl-6-Methoxyphenol => H2O + NADP+ + 2-Methoxy-6-All Trans-Decaprenyl-2-Methoxy-1,4-Benzoquinol in the mitochondrion. HMR 6907, encoded by Coq6.
- S-Adenosyl-L-Methionine + 2-Methoxy-6-All Trans-Decaprenyl-2-Methoxy-1,4-Benzoquinol => H+ + S-Adenosyl-L-Homocysteine + 6-Methoxy-3-Methyl-2-All-Trans-Decaprenyl-1,4-Benzoquinol in the mitochondrion. 2-Methoxy-6-Polyprenyl-1, 4-Benzoquinol Methylase, encoded by Coq5.
- H+ + NADPH + Oxygen + 6-Methoxy-3-Methyl-2-All-Trans-Decaprenyl-1,4-Benzoquinol => H2O + NADP+ + 3-Demethylubiquinol-10 in the mitochondrion. HMR 6909, encoded by Coq7.
- S-Adenosyl-L-Methionine + 3-Demethylubiquinol-10 => 3 H+ + S-Adenosyl-L-Homocysteine + Ubiquinol-10 in the mitochondrion. 3-Demethylubiquinol 3-O-Methyltransferase, encoded by Coq3.

Genes: Coq3, Coq6, Coq7, Coq2, Coq5